Pathway: Tryptophan metabolism - Salinibacter ruber M8
KEGG pathway srm00380
Organism: Salinibacter ruber M8 (Prokaryotes > Bacteria > Rhodothermota > Salinibacter)
Derived from the reference map by orthology, which does not show that the pathway is active here.
Class: Metabolism > Amino acid metabolism

## Reactions
* L-Formylkynurenine => L-Kynurenine. L-Formylkynurenine + H2O <=> Formate + L-Kynurenine (R01959, EC 3.5.1.9). Catalysed by arylformamidase: SRM_01702.
* 3-Hydroxy-L-kynurenine => 3-Hydroxyanthranilate. 3-Hydroxy-L-kynurenine + H2O <=> 3-Hydroxyanthranilate + L-Alanine (R02668, EC 3.7.1.3). Catalysed by kynureninase: SRM_01610.
* 5-Hydroxy-L-tryptophan => Serotonin. 5-Hydroxy-L-tryptophan <=> Serotonin + CO2 (R02701, EC 4.1.1.28). Catalysed by aromatic-L-amino-acid/L-tryptophan decarboxylase: gadB (SRM_01447).
* L-Tryptophan => Tryptamine. L-Tryptophan <=> Tryptamine + CO2 (R00685, EC 4.1.1.105, 4.1.1.28). Catalysed by aromatic-L-amino-acid/L-tryptophan decarboxylase: gadB.
* 3-Hydroxyanthranilate => Cinnavalininate. 2 3-Hydroxyanthranilate + 4 Oxygen <=> Cinnavalininate + 2 Superoxide + 2 Hydrogen peroxide + 2 H+ (R02670, EC 1.11.1.21). Catalysed by catalase-peroxidase: katG (SRM_02625).
* Indole-3-acetaldehyde => Indole-3-acetate. Indole-3-acetaldehyde + NAD+ + H2O <=> Indole-3-acetate + NADH + H+ (R02678, EC 1.2.1.3). Catalysed by aldehyde dehydrogenase (NAD+): SRM_01418, aldH (SRM_01649).
* (Indol-3-yl)acetamide => Indole-3-acetate. (Indol-3-yl)acetamide + H2O <=> Indole-3-acetate + Ammonia (R03096, EC 3.5.1.4). Catalysed by amidase: SRM_00492.
* L-Formylkynurenine => Formylanthranilate. L-Formylkynurenine + H2O <=> Formylanthranilate + L-Alanine (R03936, EC 3.7.1.3). Catalysed by kynureninase: SRM_01610.
* Formylanthranilate => Anthranilate. Formylanthranilate + H2O <=> Formate + Anthranilate (R00988, EC 3.5.1.9). Catalysed by arylformamidase: SRM_01702.
* L-Kynurenine => Anthranilate. L-Kynurenine + H2O <=> Anthranilate + L-Alanine (R00987, EC 3.7.1.3). Catalysed by kynureninase: SRM_01610.
* 3-Hydroxykynurenamine => 4,8-Dihydroxyquinoline. 3-Hydroxykynurenamine + Oxygen <=> 4,8-Dihydroxyquinoline + Ammonia + Hydrogen peroxide (R04907, EC 1.4.3.4). Catalysed by monoamine oxidase: SRM_00504.
* 2-Oxoadipate => Glutaryl-CoA. 2-Oxoadipate + CoA + NAD+ <=> Glutaryl-CoA + CO2 + NADH + H+ (R01933, EC 1.2.1.-). Catalysed by dihydrolipoyl dehydrogenase: pdhD (SRM_01803).
* Glutaryl-CoA => Crotonoyl-CoA. Glutaryl-CoA + Electron-transferring flavoprotein <=> Crotonoyl-CoA + Reduced electron-transferring flavoprotein + CO2 (R02488, EC 1.3.8.6). Catalysed by glutaryl-CoA dehydrogenase: gcdH (SRM_00132), SRM_01295.
* Crotonoyl-CoA => (S)-3-Hydroxybutanoyl-CoA. (S)-3-Hydroxybutanoyl-CoA <=> Crotonoyl-CoA + H2O (R03026, EC 4.2.1.17). Catalysed by 3-hydroxyacyl-CoA dehydrogenase / enoyl-CoA hydratase / 3-hydroxybutyryl-CoA epimerase: fadJ (SRM_01651).
* (S)-3-Hydroxybutanoyl-CoA => Acetoacetyl-CoA. (S)-3-Hydroxybutanoyl-CoA + NAD+ <=> Acetoacetyl-CoA + NADH + H+ (R01975, EC 1.1.1.35). Catalysed by 3-hydroxyacyl-CoA dehydrogenase / enoyl-CoA hydratase / 3-hydroxybutyryl-CoA epimerase: fadJ.
* Acetoacetyl-CoA => Acetyl-CoA. 2 Acetyl-CoA <=> CoA + Acetoacetyl-CoA (R00238, EC 2.3.1.9). Catalysed by acetyl-CoA C-acetyltransferase: atoB (SRM_01745).
* 5-Hydroxy-N-formylkynurenine => 5-Hydroxykynurenine. 5-Hydroxy-N-formylkynurenine + H2O <=> 5-Hydroxykynurenine + Formate (R04911, EC 3.5.1.9). Catalysed by arylformamidase: SRM_01702.
* 5-Hydroxykynurenine => 5-Hydroxykynurenamine. 5-Hydroxykynurenamine + CO2 <=> 5-Hydroxykynurenine (R04909, EC 4.1.1.28). Catalysed by aromatic-L-amino-acid/L-tryptophan decarboxylase: gadB.
* 5-Hydroxykynurenamine => 4,6-Dihydroxyquinoline. 5-Hydroxykynurenamine + H2O + Oxygen <=> 4,6-Dihydroxyquinoline + Ammonia + Hydrogen peroxide + H2O (R04908, EC 1.4.3.4). Catalysed by monoamine oxidase: SRM_00504.
* Serotonin => 5-Hydroxyindoleacetaldehyde. Serotonin + H2O + Oxygen <=> 5-Hydroxyindoleacetaldehyde + Ammonia + Hydrogen peroxide (R02908, EC 1.4.3.4). Catalysed by monoamine oxidase: SRM_00504.
* 5-Hydroxyindoleacetaldehyde => 5-Hydroxyindoleacetate. 5-Hydroxyindoleacetaldehyde + NAD+ + H2O <=> 5-Hydroxyindoleacetate + H+ + NADH (R04903, EC 1.2.1.3). Catalysed by aldehyde dehydrogenase (NAD+): SRM_01418, aldH.
* Tryptamine => Indole-3-acetaldehyde. Tryptamine + H2O + Oxygen <=> Indole-3-acetaldehyde + Ammonia + Hydrogen peroxide (R02173, EC 1.4.3.4). Catalysed by monoamine oxidase: SRM_00504.
